Path2Models BMID000000140485: Phenylalanine, tyrosine and tryptophan biosynthesis
Organism: Atopobium parvulum (strain ATCC 33793 / DSM 20469 / JCM 10300 / VPI 0546)
15 reactions and 16 genes.
The model assigns no subsystems; reactions are grouped by the KEGG pathway of their KEGG reaction, so a group may be only a fragment of its pathway. Arrows are two-way because the pipeline did not curate directions.

1. L-tyrosine:2-oxoglutarate aminotransferase (MNXR32524_i), EC 2.6.1.1, 2.6.1.5, 2.6.1.57, 2.6.1.9
   2-oxoglutarate + L-tyrosine zwitterion ⇌ 3-(4-hydroxyphenyl)pyruvate + L-glutamate  (intracellular)
   Genes: APAR_RS00565 [Apar_0108]

2. L-Tyrosine:oxygen oxidoreductase (deaminating) (MNXR14134_i), EC 1.4.3.2
   H(+) + H2O + dioxygen + L-tyrosine zwitterion ⇌ H(+) + NH4(+) + 3-(4-hydroxyphenyl)pyruvate + hydrogen peroxide  (intracellular)
   Genes: APAR_RS00565 [Apar_0108]

3. L-tyrosine:pyruvate aminotransferase (MNXR18726_i), EC 2.6.1.58
   pyruvate + L-tyrosine zwitterion ⇌ 3-(4-hydroxyphenyl)pyruvate + L-alanine zwitterion  (intracellular)
   Genes: APAR_RS00565 [Apar_0108]

4. L-phenylalanine:pyruvate aminotransferase (MNXR8072_i), EC 2.6.1.58
   pyruvate + L-phenylalanine ⇌ keto-phenylpyruvate + L-alanine zwitterion  (intracellular)
   Genes: APAR_RS00565 [Apar_0108]

5. L-Phenylalanine:2-oxoglutarate aminotransferase (MNXR32168_i), EC 2.6.1.1, 2.6.1.24, 2.6.1.42, 2.6.1.5, 2.6.1.57, 2.6.1.58, 2.6.1.60, 2.6.1.7, 2.6.1.9
   2-oxoglutarate + L-phenylalanine ⇌ keto-phenylpyruvate + L-glutamate  (intracellular)
   Genes: APAR_RS00565 [Apar_0108] or MetaCyc_GH57_113_MONOMER

6. L-phenylalanine:NAD+ oxidoreductase (deaminating) (MNXR7121_i), EC 1.4.1.20, 1.4.1.9
   H2O + NAD(+) + L-phenylalanine ⇌ H(+) + NADH(2-) + NH4(+) + keto-phenylpyruvate  (intracellular)
   Genes: APAR_RS00565 [Apar_0108]

7. L-Phenylalanine:oxygen oxidoreductase (deaminating) (MNXR10200_i), EC 1.4.3.2
   H2O + dioxygen + L-phenylalanine ⇌ NH4(+) + keto-phenylpyruvate + hydrogen peroxide  (intracellular)
   Genes: APAR_RS00565 [Apar_0108]

8. 5-O-(1-Carboxyvinyl)-3-phosphoshikimate phosphate-lyase (chorismate-forming) (MNXR1160_i), EC 4.2.3.5
   chorismate(2-) + phosphate ⇌ 5-O-(1-carboxylatovinyl)-3-phosphonatoshikimate  (intracellular)
   Genes: aroC [Apar_0662] or MetaCyc_GH57_684_MONOMER

9. Phosphoenolpyruvate:3-phosphoshikimate 5-O-(1-carboxyvinyl)-transferase (MNXR4464_i), EC 2.5.1.19
   3-phosphoshikimate + phosphoenolpyruvate ⇌ 5-O-(1-carboxylatovinyl)-3-phosphonatoshikimate + phosphate  (intracellular)
   Genes: aroA [Apar_0663] or MetaCyc_GH57_685_MONOMER

10. Chorismate pyruvatemutase (MNXR1159_i), EC 5.4.99.5
   chorismate(2-) ⇌ prephenate  (intracellular)
   Genes: APAR_RS03395 [Apar_0661] or MetaCyc_GH57_683_MONOMER

11. ATP:shikimate 3-phosphotransferase (MNXR4842_i), EC 2.7.1.71
   H(+) + 3-phosphoshikimate + ADP ⇌ ATP + shikimate  (intracellular)
   Genes: APAR_RS02370 [Apar_0461] or MetaCyc_GH57_682_MONOMER or MetaCyc_GH57_472_MONOMER

12. Shikimate:NADP+ 3-oxidoreductase (MNXR55917_i), EC 1.1.1.25, 1.1.1.282
   H(+) + NADPH + 3-Dehydroshikimate ⇌ NADP(+) + shikimate  (intracellular)
   Genes: MetaCyc_GH57_682_MONOMER

13. 3-Dehydroquinate hydro-lyase (MNXR55233_i), EC 4.2.1.10
   H2O + 3-Dehydroshikimate ⇌ (-)-3-dehydroquinate  (intracellular)
   Genes: APAR_RS07240 [Apar_0659] or MetaCyc_GH57_681_MONOMER

14. 2-Dehydro-3-deoxy-D-arabino-heptonate 7-phosphate phosphate-lyase (cyclyzing) (MNXR1594_i), EC 4.2.3.4, 4.6.1.3
   (-)-3-dehydroquinate + phosphate ⇌ 7-phospho-2-dehydro-3-deoxy-D-arabino-heptonate  (intracellular)
   Genes: aroB [Apar_0665] or MetaCyc_GH57_473_MONOMER or MetaCyc_GH57_687_MONOMER

15. Phosphoenolpyruvate:D-erythrose-4-phosphate C-(1-carboxyvinyl)transferase (phosphate hydrolysing, 2-carboxy-2-oxoethyl-forming) (MNXR1486_i), EC 2.5.1.54, 4.1.2.15
   H2O + D-erythrose 4-phosphate(2-) + phosphoenolpyruvate ⇌ 7-phospho-2-dehydro-3-deoxy-D-arabino-heptonate + phosphate  (intracellular)